Ubiquinone and other terpenoid-quinone biosynthesis in Edwardsiella tarda FL6-60
Subsystem of AGORA 1.03 Edwardsiella tarda FL6-60, a genome-scale metabolic model of Edwardsiella tarda FL6-60. It holds 22 reactions and 15 genes.

1. oxidoreductase (2OMMBOX)
   2-Octaprenyl-3-methyl-6-methoxy-1,4-benzoquinone + Nicotinamide adenine dinucleotide phosphate - reduced + O2 → Water + Nicotinamide adenine dinucleotide phosphate + 2-Octaprenyl-3-methyl-5-hydroxy-6-methoxy-1,4-benzoquinone  (cytosol)
   Genes: 6666666.59001.peg.2466 or 6666666.59001.peg.2792

2. S-adenosylmethione:2-demthylmenaquinone methyltransferase (menaquinone 8) (AMMQT8r)
   2-Demethylmenaquinone 8 + S-Adenosyl-L-methionine ⇌ S-Adenosyl-L-homocysteine + proton + Menaquinone 8  (cytosol)
   Genes: 6666666.59001.peg.119

3. 2-heptaprenyl-1,4-naphthoquinone methyltransferase (EC 2.1.1.163) (PHYQS)
   S-Adenosyl-L-methionine + Demethylphylloquinone ⇌ S-Adenosyl-L-homocysteine + proton + phylloquinone  (cytosol)
   Genes: 6666666.59001.peg.119 or 6666666.59001.peg.119

4. Chorismate pyruvate lyase (CHRPL), EC 4.1.3.40
   chorismate → 4-hydroxybenzoate + pyruvate  (cytosol)
   Genes: 6666666.59001.peg.186

5. Hydroxybenzoate octaprenyltransferase (HBZOPT), EC 2.5.1.39
   4-hydroxybenzoate + all-trans-Octaprenyl diphosphate → 3-Octaprenyl-4-hydroxybenzoate + Diphosphate  (cytosol)
   Genes: 6666666.59001.peg.187

6. Octaprenyl-hydroxybenzoate decarboxylase (OPHBDC), EC 4.1.1.98
   3-Octaprenyl-4-hydroxybenzoate + proton → 2-Octaprenylphenol + carbon dioxide  (cytosol)
   Genes: 6666666.59001.peg.2273 or 6666666.59001.peg.129

7. R04987 (NOPHMO)
   2-Octaprenylphenol + proton + Nicotinamide adenine dinucleotide phosphate - reduced + O2 → 2-Octaprenyl-6-hydroxyphenol + Water + Nicotinamide adenine dinucleotide phosphate  (cytosol)
   Genes: 6666666.59001.peg.121

8. 2-octaprenyl-6-hydroxyphenol methylase (OHPHM), EC 2.1.1.222
   2-Octaprenyl-6-hydroxyphenol + S-Adenosyl-L-methionine → 2-Octaprenyl-6-methoxyphenol + S-Adenosyl-L-homocysteine + proton  (cytosol)

9. 2-octaprenyl-6-methoxyphenol hydroxylase (2OMPHH)
   2-Octaprenyl-6-methoxyphenol + O2 → 2-Octaprenyl-6-methoxy-1,4-benzoquinone + Water  (cytosol)
   Genes: 6666666.59001.peg.2793

10. 2-octaprenyl-6-methoxyphenol hydroxylase (anaerobic) (OMPHHX3)
   2-Octaprenyl-6-methoxyphenol + 2 ATP + 3 Water + Nicotinamide adenine dinucleotide → 2-Octaprenyl-6-methoxy-1,4-benzoquinol + 2 ADP + 3 proton + Nicotinamide adenine dinucleotide - reduced + 2 hydrogenphosphate  (cytosol)

11. 2-Octaprenyl-6-methoxy-benzoquinol methylase (OMBZLM), EC 2.1.1.201
   2-Octaprenyl-6-methoxy-1,4-benzoquinol + S-Adenosyl-L-methionine → 2-Octaprenyl-3-methyl-6-methoxy- 1,4-benzoquinol + S-Adenosyl-L-homocysteine + proton  (cytosol)

12. 2-Octaprenyl-3-methyl-6-methoxy-1,4-benzoquinol hydroxylase (anaerobic) (OMMBLHX3)
   2-Octaprenyl-3-methyl-6-methoxy- 1,4-benzoquinol + 2 ATP + 3 Water + Nicotinamide adenine dinucleotide → 2-Octaprenyl-3-methyl-5-hydroxy-6-methoxy-1,4-benzoquinol + 2 ADP + 3 proton + Nicotinamide adenine dinucleotide - reduced + 2 hydrogenphosphate  (cytosol)

13. 3-Dimethylubiquinonol 3-methyltransferase (DMQMT), EC 2.1.1.64
   2-Octaprenyl-3-methyl-5-hydroxy-6-methoxy-1,4-benzoquinol + S-Adenosyl-L-methionine → S-Adenosyl-L-homocysteine + proton + Ubiquinol-8  (cytosol)

14. 2-Octaprenylphenol hydroxylase (anaerobic) (OPHHX3)
   2-Octaprenylphenol + 2 ATP + 3 Water + Nicotinamide adenine dinucleotide → 2-Octaprenyl-6-hydroxyphenol + 2 ADP + 3 proton + Nicotinamide adenine dinucleotide - reduced + 2 hydrogenphosphate  (cytosol)

15. isochorismate synthase (ICHORS), EC 5.4.4.2
   chorismate ⇌ Isochorismate  (cytosol)
   Genes: 6666666.59001.peg.2224

16. 2-succinyl-5-enolpyruvyl-6-hydroxy-3-cyclohexene-1-carboxylic-acid synthase (SEPHCHS)
   2-Oxoglutarate + proton + Isochorismate → 2-Succinyl-5-enolpyruvyl-6-hydroxy-3-cyclohexene-1-carboxylate + carbon dioxide  (cytosol)
   Genes: 6666666.59001.peg.2223

17. 2-succinyl-6-hydroxy-2,4-cyclohexadiene-1-carboxylate synthase (SHCHCS3), EC 4.2.99.20
   2-Succinyl-5-enolpyruvyl-6-hydroxy-3-cyclohexene-1-carboxylate → 2-Succinyl-6-hydroxy-2,4-cyclohexadiene-1-carboxylate + pyruvate  (cytosol)

18. O-succinylbenzoate-CoA synthase (SUCBZS), EC 4.2.1.113
   2-Succinyl-6-hydroxy-2,4-cyclohexadiene-1-carboxylate → Water + o-Succinylbenzoate  (cytosol)
   Genes: 6666666.59001.peg.2220

19. o-succinylbenzoate-CoA ligase (SUCBZL), EC 6.2.1.26
   ATP + Coenzyme A + o-Succinylbenzoate → AMP + Diphosphate + O-Succinylbenzoyl-CoA  (cytosol)
   Genes: 6666666.59001.peg.2219

20. naphthoate synthase (NPHS), EC 4.1.3.36
   O-Succinylbenzoyl-CoA → Coenzyme A + 1,4-Dihydroxy-2-naphthoate  (cytosol)
   Genes: 6666666.59001.peg.2221

21. 1,4-dihydroxy-2-naphthoate octaprenyltransferase (EC 2.5.1.74) (DHNAOPT)
   1,4-Dihydroxy-2-naphthoate + Phytyl diphosphate ⇌ carbon dioxide + Demethylphylloquinone + proton + Diphosphate  (cytosol)
   Genes: 6666666.59001.peg.3251

22. 1,4-dihydroxy-2-naphthoate octaprenyltransferase (DHNAOT4), EC 2.5.1.74
   1,4-Dihydroxy-2-naphthoate + proton + all-trans-Octaprenyl diphosphate → 2-Demethylmenaquinol 8 + carbon dioxide + Diphosphate  (cytosol)
   Genes: 6666666.59001.peg.3251

Genes: 6666666.59001.peg.2466, 6666666.59001.peg.2792, 6666666.59001.peg.2793, 6666666.59001.peg.119, 6666666.59001.peg.186, 6666666.59001.peg.3251, 6666666.59001.peg.187, 6666666.59001.peg.2224, 6666666.59001.peg.121, 6666666.59001.peg.2221, 6666666.59001.peg.2273, 6666666.59001.peg.129, 6666666.59001.peg.2223, 6666666.59001.peg.2219, 6666666.59001.peg.2220